SRR9205927.asm1 (Gibbons-Lab/2021_microbiome_course_data): ATP-driven transport
Organism: an organism or community that the file does not name
10 reactions and 7 genes.
The model file names no subsystems; reactions are grouped by the subsystem or pathway that their identifiers have in BiGG, VMH, KEGG or MetaCyc, so a group may be only a fragment of its pathway.

1. L-arginine transport via ABC system (ARGabc), EC 3.6.3.21
   L-Arginine [extracellular space] + ATP [cytosol] + H2O [cytosol] → ADP [cytosol] + L-Arginine [cytosol] + H+ [cytosol] + Phosphate [cytosol]
   Genes: k141_25_14 or k141_61_137 or k141_92_114 or k141_97_208

2. L-asparagine transport via ABC system (ASNabc)
   L-Asparagine [extracellular space] + ATP [cytosol] + H2O [cytosol] → ADP [cytosol] + L-Asparagine [cytosol] + H+ [cytosol] + Phosphate [cytosol]
   Genes: k141_25_14 or k141_61_137 or k141_97_208

3. Glycine transport via ABC system (GLYabc)
   ATP [cytosol] + Glycine [extracellular space] + H2O [cytosol] → ADP [cytosol] + Glycine [cytosol] + H+ [cytosol] + Phosphate [cytosol]
   Genes: k141_25_14 or k141_61_137 or k141_97_208

4. L-lysine transport via ABC system (LYSabc), EC 3.6.3.21
   ATP [cytosol] + H2O [cytosol] + L-Lysine [extracellular space] → ADP [cytosol] + H+ [cytosol] + L-Lysine [cytosol] + Phosphate [cytosol]
   Genes: k141_25_14 or k141_61_137 or k141_97_208

5. NAabc
   ATP [cytosol] + H2O [cytosol] + Sodium [extracellular space] → ADP [cytosol] + H+ [cytosol] + Sodium [cytosol] + Phosphate [cytosol]
   Genes: k141_30_31 or k141_70_27

6. PHEabc
   ATP [cytosol] + H2O [cytosol] + L-Phenylalanine [extracellular space] → ADP [cytosol] + H+ [cytosol] + L-Phenylalanine [cytosol] + Phosphate [cytosol]
   Genes: k141_25_14 or k141_61_137 or k141_97_208

7. L-serine transport via ABC system (SERabc)
   ATP [cytosol] + H2O [cytosol] + L-Serine [extracellular space] → ADP [cytosol] + H+ [cytosol] + Phosphate [cytosol] + L-Serine [cytosol]
   Genes: k141_25_14 or k141_61_137 or k141_97_208

8. L-threonine transport via ABC system (THRabc)
   ATP [cytosol] + H2O [cytosol] + L-Threonine [extracellular space] → ADP [cytosol] + H+ [cytosol] + Phosphate [cytosol] + L-Threonine [cytosol]
   Genes: k141_25_14 or k141_55_115 or k141_61_137 or k141_97_208

9. TRPabc
   ATP [cytosol] + H2O [cytosol] + L-Tryptophan [extracellular space] → ADP [cytosol] + H+ [cytosol] + Phosphate [cytosol] + L-Tryptophan [cytosol]
   Genes: k141_25_14 or k141_61_137 or k141_97_208

10. TYRabc
   ATP [cytosol] + H2O [cytosol] + L-Tyrosine [extracellular space] → ADP [cytosol] + H+ [cytosol] + Phosphate [cytosol] + L-Tyrosine [cytosol]
   Genes: k141_25_14 or k141_61_137 or k141_97_208

Genes: k141_25_14, k141_61_137, k141_92_114, k141_97_208, k141_30_31, k141_70_27, k141_55_115